One subsystem of AGORA 1.03 Bifidobacterium longum E18, a genome-scale metabolic model of Bifidobacterium longum E18: 8 reactions and 7 genes.

1. dihydrodipicolinate synthase
   L-Aspartate 4-semialdehyde + pyruvate => 2,3-Dihydrodipicolinate + 2 H2O + H+  (cytosol)
   Genes: 1322347.3.peg.443

2. dihydrodipicolinate reductase (NADPH), EC 1.3.1.26
   2,3-Dihydrodipicolinate + H+ + NADPH => NADP+ + 2,3,4,5-Tetrahydrodipicolinate  (cytosol)
   Genes: 1322347.3.peg.442

3. tetrahydrodipicolinate succinylase, EC 2.3.1.117
   H2O + Succinyl-CoA + 2,3,4,5-Tetrahydrodipicolinate => CoA + N-Succinyl-2-L-amino-6-oxoheptanedioate  (cytosol)
   Genes: 1322347.3.peg.1588

4. succinyldiaminopimelate transaminase, EC 2.6.1.17
   2-Oxoglutarate + N-Succinyl-LL-2,6-diaminoheptanedioate <=> L-glutamate(1-) + N-Succinyl-2-L-amino-6-oxoheptanedioate  (cytosol)
   Genes: 1322347.3.peg.1763

5. L-2-Amino-6-oxopimelate conversion to 2,3,4,5-Tetrahydrodipicolinate (spontaneous)
   L-2-Amino-6-oxopimelate => H2O + H+ + 2,3,4,5-Tetrahydrodipicolinate  (cytosol)

6. succinyl-diaminopimelate desuccinylase, EC 3.5.1.18
   H2O + N-Succinyl-LL-2,6-diaminoheptanedioate => LL-2,6-Diaminoheptanedioate + Succinate  (cytosol)
   Genes: 1322347.3.peg.1987

7. diaminopimelate epimerase, EC 5.1.1.7
   LL-2,6-Diaminoheptanedioate <=> meso-2,6-Diaminoheptanedioate  (cytosol)
   Genes: 1322347.3.peg.1413

8. diaminopimelate decarboxylase, EC 4.1.1.20
   meso-2,6-Diaminoheptanedioate + H+ => CO2 + L-lysinium(1+)  (cytosol)
   Genes: 1322347.3.peg.1978

Genes: 1322347.3.peg.1978, 1322347.3.peg.1413, 1322347.3.peg.442, 1322347.3.peg.443, 1322347.3.peg.1987, 1322347.3.peg.1763, 1322347.3.peg.1588

Subsystem: Lysine metabolism